One subsystem of 486.36 (emmamglass/Bacterial_Pathogens_GENRE_Database), a genome-scale metabolic model of Neisseria lactamica: 8 reactions and 18 genes.
The model file names no subsystems; reactions are grouped by the subsystem or pathway that their identifiers have in BiGG, VMH, KEGG or MetaCyc, so a group may be only a fragment of its pathway.
The model names genes by KEGG entries, such as mbry:B1812_12075. These are probably homologs, not this organism's own genes.

- 2-Phosphoglycolate + H2O → Glycolate + Phosphate in the cytosol. Phosphoglycolate Phosphatase, Glyoxysomal (EC 3.1.3.18), encoded by mbry:B1812_12075 or nmn:NMCC_1390 or nla:NLA_17730.
- O2 + Glycolate → H2O2 + Glyoxalate in the cytosol. (S)-2-Hydroxy-Acid Oxidase (EC 1.1.3.15), encoded by hyo:NNO_0313 or tcm:HL41_07295.
- 4-Hydroxy-2-oxoglutarate ⇌ Pyruvate + Glyoxalate in the cytosol. 2-Keto-4-Hydroxyglutaric Aldolase (EC 4.1.3.16, 4.1.3.42), encoded by nmq:NMBM04240196_0812.
- NAD + Glycolate ⇌ NADH + Glyoxalate + H+ in the cytosol. Glycolate dehydrogenase (NAD) (EC 1.1.1.26, 1.1.1.29, 1.1.99.14), encoded by nla:NLA_0030.
- NAD + Glycine + Tetrahydrofolate ⇌ NADH + CO2 + NH3 + 5-10-Methylenetetrahydrofolate in the cytosol. Aminomethyltransferase (EC 1.4.4.2, 1.8.1.4, 2.1.2.10), encoded by nla:NLA_6060 or nmd:NMBG2136_0919 or nla:NLA_11770 or nmj:NM96_01105 or nla:NLA_16600 or age:AA314_08926 or nmq:NMBM04240196_1205.
- 2 H2O2 → 2 H2O + O2 in the cytosol. CAT (EC 1.11.1.21, 1.11.1.6), encoded by nmp:NMBB_0235.
- NAD + Formate → NADH + CO2 in the cytosol. Nad+ Oxidoreductase (EC 1.17.1.9, 1.2.1.2), encoded by sul:SYO3AOP1_0029 or our:CEQ07_08255.
- H2O + NAD + Glycolaldehyde → NADH + 2 H+ + Glycolate in the cytosol. Glycolaldehyde Dehydrogenase (EC 1.2.1.21), encoded by nmz:NMBNZ0533_0356.

Genes: mbry:B1812_12075, nmn:NMCC_1390, nla:NLA_17730, hyo:NNO_0313, tcm:HL41_07295, nla:NLA_6060, nmd:NMBG2136_0919, nla:NLA_11770, nmj:NM96_01105, nla:NLA_16600, age:AA314_08926, nmq:NMBM04240196_1205, nmp:NMBB_0235, sul:SYO3AOP1_0029, our:CEQ07_08255, nmq:NMBM04240196_0812, nmz:NMBNZ0533_0356, nla:NLA_0030

Subsystem: Glyoxylate and dicarboxylate metabolism